EMBL GEMs Stenotrophomonas maltophilia K279a: Valine, leucine, and isoleucine metabolism
Organism: Stenotrophomonas maltophilia K279a
20 reactions and 13 genes.
The model file names no subsystems; reactions are grouped by the subsystem or pathway that their identifiers have in BiGG, VMH, KEGG or MetaCyc, so a group may be only a fragment of its pathway.

- H2O + (S)-3-Hydroxyisobutyryl-CoA -> CoA + H+ + 3-Hydroxy-2-methylpropanoate in the cytosol. 3-hydroxyisobutyryl-CoA hydrolase (EC 3.1.2.4), no gene assigned.
- NAD+ + 3-Hydroxy-2-methylpropanoate -> H+ + NADH + (S)-Methylmalonate semialdehyde in the cytosol. 3-hydroxyisobutyrate dehydrogenase (EC 1.1.1.35), encoded by mmsB.
- H+ + 2 Pyruvate -> (S)-2-Acetolactate + CO2 in the cytosol. Acetolactate synthase (EC 2.2.1.6), no gene assigned.
- (R)-2,3-Dihydroxy-3-methylbutanoate + NADP+ <-> (S)-2-Acetolactate + H+ + NADPH in the cytosol. Ketol-acid reductoisomerase (2,3-dihydroxy-3-methylbutanoate) (EC 1.1.1.86), encoded by ilvC.
- O2 + 2 Isobutyryl-CoA -> 2 H2O + 2 2-Methylprop-2-enoyl-CoA in the cytosol. Acyl CoA dehydrogenase  isobutyryl CoA (EC 1.3.99.2), encoded by WP_005410250.1.
- (R)-2,3-Dihydroxy-3-methylbutanoate -> 3-Methyl-2-oxobutanoate + H2O in the cytosol. Dihydroxy-acid dehydratase (2,3-dihydroxy-3-methylbutanoate) (EC 4.2.1.9), encoded by WP_006456031.1 or WP_012481555.1.
- 3-Methyl-2-oxobutanoate + Acetyl-CoA + H2O -> 3-Carboxy-3-hydroxy-4-methylpentanoate + CoA + H+ in the cytosol. 2-isopropylmalate synthase (EC 2.3.3.13), encoded by WP_012481201.1.
- 2-Isopropylmaleate + H2O <-> 3-Carboxy-3-hydroxy-4-methylpentanoate in the cytosol. 2-isopropylmalate hydratase (EC 4.2.1.33), encoded by WP_012481203.1 or (leuD and WP_012481203.1).
- H2O + NAD+ + L-Valine <-> 3-Methyl-2-oxobutanoate + H+ + NADH + Ammonium in the cytosol. Valine dehydrogenase (EC 1.4.1.23, 1.4.1.9), encoded by WP_012480960.1.
- 2-Oxoglutarate + L-Valine <-> 3-Methyl-2-oxobutanoate + L-Glutamate in the cytosol. Valine transaminase (EC 2.6.1.6), encoded by WP_012479223.1.
- 2-Oxoglutarate + L-Isoleucine <-> (S)-3-Methyl-2-oxopentanoate + L-Glutamate in the cytosol. Isoleucine transaminase (EC 2.6.1.42), encoded by WP_012479223.1.
- 2-Oxoglutarate + L-Leucine <-> 4-Methyl-2-oxopentanoate + L-Glutamate in the cytosol. Leucine transaminase (EC 2.6.1.67), encoded by WP_012479223.1.
- H2O + L-Leucine + NAD+ <-> 4-Methyl-2-oxopentanoate + H+ + NADH + Ammonium in the cytosol. L leucine dehydrogenase (EC 1.4.1.9), encoded by WP_012480960.1.
- 3-Carboxy-2-hydroxy-4-methylpentanoate + NAD+ -> 3-Carboxy-4-methyl-2-oxopentanoate + H+ + NADH in the cytosol. 3-isopropylmalate dehydrogenase (EC 1.1.1.85), encoded by leuB.
- 3-Carboxy-4-methyl-2-oxopentanoate + H+ -> 4-Methyl-2-oxopentanoate + CO2 in the cytosol. 2-Oxo-4-methyl-3-carboxypentanoate decarboxylation (EC 1.1.1.85), spontaneous (no gene).
- 3-Carboxy-2-hydroxy-4-methylpentanoate <-> 2-Isopropylmaleate + H2O in the cytosol. 3-isopropylmalate dehydratase (EC 4.2.1.33), encoded by WP_012481203.1 or (leuD and WP_012481203.1).
- L-Threonine -> 2-Oxobutanoate + Ammonium in the cytosol. L-threonine deaminase (EC 4.3.1.19), encoded by WP_012481538.1 or K7574_RS17200.
- 2-Oxobutanoate + H+ + Pyruvate -> (S)-2-Aceto-2-hydroxybutanoate + CO2 in the cytosol. 2-aceto-2-hydroxybutanoate synthase (EC 2.2.1.6), no gene assigned.
- (S)-2-Aceto-2-hydroxybutanoate + H+ + NADPH <-> (R)-2,3-Dihydroxy-3-methylpentanoate + NADP+ in the cytosol. Ketol-acid reductoisomerase (2-Acetolactate) (EC 1.1.1.86), encoded by ilvC.
- (R)-2,3-Dihydroxy-3-methylpentanoate -> (S)-3-Methyl-2-oxopentanoate + H2O in the cytosol. Dihydroxy-acid dehydratase (2,3-dihydroxy-3-methylpentanoate) (EC 4.2.1.9), encoded by WP_006456031.1 or WP_012481555.1.